One subsystem of AGORA2 Escherichia coli P0299483 1, a genome-scale metabolic model of Escherichia coli P0299483 1, version 2.01: 26 reactions and 28 genes.

- 3-hydroxycinnamic acid + H+ + NADH + O2 -> 2,3-dihydroxicinnamic acid + H2O + NAD+ in the cytosol. 3-hydroxycinnamate hydroxylase (EC 1.14.13.-), encoded by ECP02994831_RS02875.
- 3-(3-hydroxy-phenyl)propionate + H+ + NADH + O2 -> 3-(2,3-Dihydroxyphenyl)propanoate + H2O + NAD+ in the cytosol. 3-(3-hydroxy-phenyl)propionate hydroxylase (EC 1.14.13.-), encoded by ECP02994831_RS02875.
- trans-Cinnamate + H+ + NADH + O2 -> cis-3-(3-carboxyethenyl)-3,5-cyclohexadiene-1,2-diol + NAD+ in the cytosol. Cinnamate dioxygenase (EC 1.14.12.19, 1.14.12.-), encoded by ECP02994831_RS15305 or ECP02994831_RS15310.
- cis-3-(3-carboxyethenyl)-3,5-cyclohexadiene-1,2-diol + NAD+ -> 2,3-dihydroxicinnamic acid + H+ + NADH in the cytosol. 2,3-dihydroxycinnamate dehydrogenase (EC 1.3.1.87), encoded by ECP02994831_RS15320.
- D-Erythrose 4-phosphate + H2O + Phosphoenolpyruvate -> 2-Dehydro-3-deoxy-D-arabino-heptonate 7-phosphate + phosphate in the cytosol. 3-deoxy-D-arabino-heptulosonate 7-phosphate synthetase (EC 4.1.2.15), encoded by unknown genes and (ECP02994831_RS15660 or ECP02994831_RS10045).
- 2-Dehydro-3-deoxy-D-arabino-heptonate 7-phosphate -> 3-Dehydroquinate + phosphate in the cytosol. 3-dehydroquinate synthase (EC 4.2.3.4), encoded by ECP02994831_RS20005.
- 3-Dehydroquinate -> 3-Dehydroshikimate + H2O in the cytosol. 3-dehydroquinate dehydratase, irreversible (EC 4.2.1.10), encoded by ECP02994831_RS09980.
- 3-Dehydroshikimate + H+ + NADPH <-> NADP+ + Shikimate in the cytosol. shikimate dehydrogenase (EC 1.1.1.25), encoded by ECP02994831_RS22260 or ECP02994831_RS09975.
- ATP + Shikimate -> ADP + H+ + Shikimate 5-phosphate in the cytosol. shikimate kinase (EC 2.7.1.71), encoded by 1125648.3.3897_1.peg.
- Phosphoenolpyruvate + Shikimate 5-phosphate <-> 5-O-(1-Carboxyvinyl)-3-phosphoshikimate + phosphate in the cytosol. 3-phosphoshikimate 1-carboxyvinyltransferase (EC 2.5.1.19), encoded by 1125648.3.1168_6.peg.
- 5-O-(1-Carboxyvinyl)-3-phosphoshikimate -> chorismate + phosphate in the cytosol. chorismate synthase (EC 4.2.3.5), encoded by 1125648.3.2660.peg.
- chorismate -> Prephenate in the cytosol. chorismate mutase (EC 5.4.99.5), encoded by 1125648.3.3030_10_13.peg or 1125648.3.3031_10_23.peg or 1125648.3.677_10.peg.
- L-Arogenate + Oxaloacetate <-> L-aspartate + Prephenate in the cytosol. L-arogenate:2-oxoglutarate aminotransferase (EC 2.6.1.57), encoded by 1125648.3.1188_21.peg or 1125648.3.132_21.peg or 1125648.3.2270_20.peg or 1125648.3.3657_21.peg or 1125648.3.4622_16.peg.
- H+ + Prephenate -> CO2 + H2O + keto-phenylpyruvate in the cytosol. prephenate dehydratase (EC 4.2.1.51), encoded by 1125648.3.3030_10_13.peg.
- 2-Oxoglutarate + L-phenylalanine <-> L-glutamate + keto-phenylpyruvate in the cytosol. Phenylalanine Transaminase (EC 2.6.1.1, 2.6.1.42, 2.6.1.5, 2.6.1.57, 2.6.1.58, 2.6.1.9), encoded by 1125648.3.1188_21.peg or 1125648.3.132_21.peg or 1125648.3.2270_20.peg or 1125648.3.3657_21.peg or 1125648.3.4622_16.peg.
- H2O + 2-Hydroxy-6-oxonona-2,4-diene-1,9-dioate -> H+ + 2-Oxopent-4-enoate + Succinate in the cytosol. 2-hydroxy-6-ketonona-2,4-dienedioic acid hydrolase (EC 3.7.1.-), encoded by ECP02994831_RS02885.
- H2O + 2-Oxopent-4-enoate -> 4-Hydroxy-2-oxopentanoate in the cytosol. 2-oxopent-4-enoate hydratase (EC 4.2.1.80), encoded by ECP02994831_RS02890.
- 4-Hydroxy-2-oxopentanoate -> Acetaldehyde + Pyruvate in the cytosol. 4-hydroxy-2-oxopentanoate aldolase (EC 4.1.3.39), encoded by ECP02994831_RS02900.
- H2O + 2-hydroxy-6-ketononatrienedioate -> Fumarate + H+ + 2-Oxopent-4-enoate in the cytosol. 2-hydroxy-6-ketononotrienedioate hydrolase (EC 3.7.1.14), encoded by ECP02994831_RS02885.
- H+ + Melilotate + NADH + O2 -> 3-(2,3-Dihydroxyphenyl)propanoate + H2O + NAD+ in the cytosol. Melilotate 3-monooxygenase (EC 1.14.13.4), encoded by ECP02994831_RS02875.
- H+ + NADH + O2 + Phenylpropanoate -> cis-3-(3-carboxyethyl)-3,5-cyclohexadiene-1,2-diol + NAD+ in the cytosol. Phenylpropanoate Dioxygenase (EC 1.14.12.19), encoded by ECP02994831_RS15305 or ECP02994831_RS15310 or (ECP02994831_RS15325 and ECP02994831_RS15315).
- cis-3-(3-carboxyethyl)-3,5-cyclohexadiene-1,2-diol + NAD+ -> 3-(2,3-Dihydroxyphenyl)propanoate + H+ + NADH in the cytosol. 2,3-dihydroxyphenylpropionate dehydrogenase (EC 1.3.1.87), encoded by ECP02994831_RS15320.
- H2O + NAD+ + phenylacetaldehyde -> 2 H+ + NADH + phenylacetate in the cytosol. Phenylacetaldehyde:NAD+ Oxidoreductase Phenylalanine Metabolism Styrene Degradation (EC 1.2.1.5), encoded by ECP02994831_RS08430.
- ATP + CoA + phenylacetate -> AMP + phenylacetyl-CoA(4-) + Diphosphate in the cytosol. Phenylacetate Coenzyme A Ligase (EC 6.2.1.30), encoded by ECP02994831_RS08495.
- H2O + O2 + phenylacetyl-CoA(4-) -> cis-dihydrodiol derivative of phenylacetyl-CoA in the cytosol. predicted multicomponent oxygenase/reductase subunit for phenylacetic acid degradation (EC 1.14.13.149), no gene assigned.
- CoA + cis-dihydrodiol derivative of phenylacetyl-CoA + H2O -> Acetyl-CoA + 3-hydroxyadipyl-CoA in the cytosol. Beta-ketoadipyl-CoA thiolase (EC 2.3.1.16), no gene assigned.

Genes: ECP02994831_RS02875, 1125648.3.3030_10_13.peg, 1125648.3.3031_10_23.peg, 1125648.3.677_10.peg, 1125648.3.2660.peg, ECP02994831_RS15305, ECP02994831_RS15310, ECP02994831_RS15660, ECP02994831_RS10045, ECP02994831_RS15320, ECP02994831_RS20005, ECP02994831_RS09980, ECP02994831_RS02885, ECP02994831_RS02900, 1125648.3.1188_21.peg, 1125648.3.132_21.peg, 1125648.3.2270_20.peg, 1125648.3.3657_21.peg, 1125648.3.4622_16.peg, ECP02994831_RS02890, ECP02994831_RS08495, ECP02994831_RS15325, ECP02994831_RS15315, 1125648.3.1168_6.peg, ECP02994831_RS22260, ECP02994831_RS09975, 1125648.3.3897_1.peg, ECP02994831_RS08430

Subsystem: Phenylalanine metabolism